# Cardiolipin Biosynthesis CL(i-13:0/i-12:0/a-21:0/a-17:0) (SMP0056959, PW057880)

Organism: Homo sapiens
Category: Disease

## Description
Cardiolipin (CL) is an important component of the inner mitochondrial membrane where it constitutes about 20% of the total lipid composition. It is essential for the optimal function of numerous enzymes that are involved in mitochondrial energy metabolism. (Wikipedia) Cardiolipin biosynthesis occurs mainly in the mitochondria, but there also exists an alternative synthesis route for CDP-diacylglycerol that takes place in the endoplasmic reticulum. This second route may supplement this pathway. All membrane-localized enzymes are coloured dark green in the image. First, dihydroxyacetone phosphate (or glycerone phosphate) from glycolysis is used by the cytosolic enzyme glycerol-3-phosphate dehydrogenase [NAD(+)] to synthesize sn-glycerol 3-phosphate. Second, the mitochondrial outer membrane enzyme glycerol-3-phosphate acyltransferase esterifies an acyl-group to the sn-1 position of sn-glycerol 3-phosphate to form 1-acyl-sn-glycerol 3-phosphate (lysophosphatidic acid or LPA). Third, the enzyme 1-acyl-sn-glycerol-3-phosphate acyltransferase converts LPA into phosphatidic acid (PA or 1,2-diacyl-sn-glycerol 3-phosphate) by esterifying an acyl-group to the sn-2 position of the glycerol backbone. PA is then transferred to the inner mitochondrial membrane to continue cardiolipin synthesis. Fourth, magnesium-dependent phosphatidate cytidylyltransferase catalyzes the conversion of PA into CDP-diacylglycerol. Fifth, CDP-diacylglycerol--glycerol-3-phosphate 3-phosphatidyltransferase synthesizes phosphatidylglycerophosphate (PGP). Sixth, phosphatidylglycerophosphatase and protein-tyrosine phosphatase dephosphorylates PGP to form phosphatidylglycerol (PG). Last, cardiolipin synthase catalyzes the synthesis of cardiolipin by transferring a phosphatidyl group from a second CDP-diacylglycerol to PG. It requires a divalent metal cation cofactor. Newly synthesized cardiolipins undergo remodeling, a process carried out by the enzyme tafazzin. A mutated tafazzin gene disrupts this post-synthetic remodeling and causes Barth syndrome (BTHS), an X-linked human disease (PMID: 16973164). BTHS patients seem to lack acyl specificity and consequently, many potential cardiolipin species can exist (PMID: 16226238).

## Proteins
Phosphatidate cytidylyltransferase 2 (CDS2, O95674); Cardiolipin synthase (CRLS1, Q9UJA2); CDP-diacylglycerol--glycerol-3-phosphate 3-phosphatidyltransferase, mitochondrial (PGS1, Q32NB8); Glycerol-3-phosphate acyltransferase 1, mitochondrial (GPAM, Q9HCL2); Glycerol-3-phosphate dehydrogenase [NAD(+)], cytoplasmic (GPD1, P21695); Phosphatidylglycerophosphatase and protein-tyrosine phosphatase 1 (PTPMT1, Q8WUK0); 1-acyl-sn-glycerol-3-phosphate acyltransferase epsilon (AGPAT5, Q9NUQ2)

## Metabolites
CDP-DG(a-21:0/a-17:0); CDP-DG(i-13:0/i-12:0); CL(i-13:0/i-12:0/a-21:0/a-17:0); Coenzyme A; Cytidine monophosphate; Cytidine triphosphate; Dihydroxyacetone phosphate; Glycerol 3-phosphate; Hydrogen Ion; Isododecanoyl-CoA; Isotridecanoyl-CoA; LPA(i-13:0/0:0); NAD; NADH; PA(i-13:0/i-12:0); PG(i-13:0/i-12:0); PGP(i-13:0/i-12:0); Phosphate; Pyrophosphate; Water

## Reactions
1. NADH + Dihydroxyacetone phosphate + Hydrogen Ion => NAD + Glycerol 3-phosphate; enzyme: Glycerol-3-phosphate dehydrogenase [NAD(+)], cytoplasmic (GPD1)
2. Isotridecanoyl-CoA + Glycerol 3-phosphate => Coenzyme A + LPA(i-13:0/0:0); enzyme: Glycerol-3-phosphate acyltransferase 1, mitochondrial (GPAM)
3. LPA(i-13:0/0:0) + Isododecanoyl-CoA => Coenzyme A + PA(i-13:0/i-12:0); enzyme: 1-acyl-sn-glycerol-3-phosphate acyltransferase epsilon (AGPAT5)
4. Cytidine triphosphate + PA(i-13:0/i-12:0) => CDP-DG(i-13:0/i-12:0) + Pyrophosphate; enzyme: Phosphatidate cytidylyltransferase 2 (CDS2); EC 2.7.7.41
5. CDP-DG(i-13:0/i-12:0) + Glycerol 3-phosphate => Cytidine monophosphate + PGP(i-13:0/i-12:0); enzyme: CDP-diacylglycerol--glycerol-3-phosphate 3-phosphatidyltransferase, mitochondrial (PGS1); EC 2.7.8.5
6. Water + PGP(i-13:0/i-12:0) => PG(i-13:0/i-12:0) + Phosphate; enzyme: Phosphatidylglycerophosphatase and protein-tyrosine phosphatase 1 (PTPMT1)
7. CDP-DG(a-21:0/a-17:0) + PG(i-13:0/i-12:0) => Cytidine monophosphate + CL(i-13:0/i-12:0/a-21:0/a-17:0); enzyme: Cardiolipin synthase (CRLS1)

## Linked pathways
Glycolysis via Dihydroxyacetone phosphate

## References
PMID 16678169, PMID 21173190, PMID 22409430, PMID 18238778, PMID 16460752, PMID 24549054, PMID 7772607, PMID 14702039, PMID 17974005